One subsystem of modelFixedFinal (cristalzucsd/RhodopseudomonasPalustris), a genome-scale metabolic model of an organism or community that the file does not name: 6 reactions and 7 genes.
The model file names no subsystems; reactions are grouped by the subsystem or pathway that their identifiers have in BiGG, VMH, KEGG or MetaCyc, so a group may be only a fragment of its pathway.

- CoA + 4 H+ + ATP + Benzoate -> AMP + Diphosphate + Benzoyl-CoA in the unknownCompartment4. Benzoate CoA ligase (EC 6.2.1.25), encoded by RPE_RS02955.
- 4 H+ + Succinyl-CoA + Benzoate <-> Succinate + Benzoyl-CoA in the unknownCompartment4. Succinyl:benzoate CoA transferase, encoded by RPE_RS19155.
- CoA + 4 H+ + O-Succinylbenzoyl-CoA <-> Succinyl-CoA + Benzoyl-CoA in the unknownCompartment4. Benzoylsuccinyl-CoA thiolase, encoded by RPE_RS09035 and RPE_RS11910.
- 4-Hydroxybenzoate + Succinyl-CoA <-> Succinate + 4 hydroxybenoyl CoA in the unknownCompartment4. Succinyl:4-hydroxybenzoate CoA transferase, encoded by RPE_RS19155.
- 6 H+ + Ferredoxin (reduced form 4:2) + 4 hydroxybenoyl CoA -> H2O + Ferredoxin (oxidized form 4:2) + Benzoyl-CoA in the unknownCompartment4. 4-hydroxybenzoylCoA reducatse, encoded by RPE_RS02945 and RPE_RS02950 and RPE_RS08345.
- CoA + 4-Hydroxybenzoate + ATP -> AMP + Diphosphate + 4 hydroxybenoyl CoA in the unknownCompartment4. 4-hydroxybenzoate--coenzyme A ligase (EC 6.2.1.27), no gene assigned.

Subsystem: Aromatic Compound degradation